Amino Acid Metabolism in an organism or community that the file does not name
Subsystem of SRR9206338.asm1 (Gibbons-Lab/2021_microbiome_course_data), a genome-scale metabolic model of an organism or community that the file does not name. It holds 30 reactions and 20 genes.
The model file names no subsystems; reactions are grouped by the subsystem or pathway that their identifiers have in BiGG, VMH, KEGG or MetaCyc, so a group may be only a fragment of its pathway.

- (S)-2-Acetolactate -> 2-Oxo-3-hydroxyisovalerate in the cytosol. 2-Acetolactate methylmutase, encoded by k141_31_34.
- (R)-2,3-Dihydroxy-3-methylbutanoate + Nicotinamide adenine dinucleotide phosphate <-> 2-Oxo-3-hydroxyisovalerate + H+ + Nicotinamide adenine dinucleotide phosphate - reduced in the cytosol. (R)-2,3-Dihydroxy-3-methylbutanoate:NADP+ oxidoreductase, encoded by k141_31_34.
- 2 methylbutyraldehyde + H2O + Nicotinamide adenine dinucleotide <-> 2 methyl butanoic acid + 2 H+ + Nicotinamide adenine dinucleotide - reduced in the cytosol. 2 methylbutanal dehydrogenase acid forming, no gene assigned.
- (S)-2-Acetolactate + Thiamine diphosphate <-> Hydroxy ethyl Thiamin diphosphate + Pyruvate in the cytosol. Acetolactate synthase (EC 2.2.1.6), encoded by k141_31_32.
- O-Acetyl-L-serine + Reduced thioredoxin + Thiosulfate -> Acetate + L-Cysteine + Sulfite + Oxidized thioredoxin + H+ in the cytosol. O3-Acetyl-L-serine acetate-lyase (adding hydrogen sulfide), encoded by k141_21_16.
- L-Alanine + H2O + Nicotinamide adenine dinucleotide -> H+ + Nicotinamide adenine dinucleotide - reduced + Ammonium + Pyruvate in the cytosol. L-alanine dehydrogenase (EC 1.4.1.1), encoded by k141_81_60.
- 4-Phospho-L-aspartate + Nicotinamide adenine dinucleotide phosphate - reduced + H+ <-> L-Aspartate 4-semialdehyde + Nicotinamide adenine dinucleotide phosphate + Phosphate in the cytosol. Aspartate-semialdehyde dehydrogenase, encoded by k141_48_10.
- L-Aspartate 4-semialdehyde + H+ + Nicotinamide adenine dinucleotide phosphate - reduced + Putrescine -> Carboxyspermidine + H2O + Nicotinamide adenine dinucleotide phosphate in the cytosol. Carboxyspermidine dehydrogenase (EC 1.5.1.43), encoded by k141_49_8.
- Carboxyspermidine + H+ -> CO2 + Spermidine in the cytosol. Carboxynorspermidine decarboxylase (EC 4.1.1.96), encoded by k141_49_10.
- 2 ATP + L-Glutamine + H2O + Bicarbonate -> 2 ADP + Carbamoyl phosphate + L-Glutamate + 2 H+ + Phosphate in the cytosol. Carbamoyl-phosphate synthase (glutamine-hydrolysing), encoded by k141_21_95 and k141_21_96.
- 5-O-(1-Carboxyvinyl)-3-phosphoshikimate -> Chorismate + Phosphate in the cytosol. Chorismate synthase, encoded by k141_20_17.
- Acetyl-CoA + 2-Oxoglutarate + H2O + 2 H+ -> Coenzyme A + 2 Hydroxybutane 1 2 4 tricarboxylate C7H7O7 in the cytosol. Homocitrate synthase, encoded by k141_31_24.
- ATP + L-Homoserine -> ADP + O-Phospho-L-homoserine + H+ in the cytosol. Homoserine kinase, encoded by k141_31_30.
- 3-Carboxy-2-hydroxy-4-methylpentanoate + Nicotinamide adenine dinucleotide -> (2S)-2-isopropyl-3-oxosuccinate + H+ + Nicotinamide adenine dinucleotide - reduced in the cytosol. 3-isopropylmalate dehydrogenase, encoded by k141_31_28.
- (2S)-2-isopropyl-3-oxosuccinate + H+ -> 4-Methyl-2-oxopentanoate + CO2 in the cytosol. (2S)-2-isopropyl-3-oxosuccinate decarboxylation (spontaneous), no gene assigned.
- L-Arogenate + Oxaloacetate <-> L-Aspartate + Prephenate + H+ in the cytosol. L-Aspartate 2-oxoglutarate aminotransferase, encoded by k141_38_30.
- L-Aspartate + ATP + L-Citrulline -> AMP + N(omega)-(L-Arginino)succinate + Diphosphate + H+ in the cytosol. Argininosuccinate synthase, reversible, encoded by k141_71_143.
- L-Histidinol + Nicotinamide adenine dinucleotide -> H+ + L-Histidinal + Nicotinamide adenine dinucleotide - reduced in the cytosol. L-Histidinol NAD oxidoreductase, encoded by k141_38_29.
- H2O + L-Histidinal + Nicotinamide adenine dinucleotide -> 2 H+ + L-Histidine + Nicotinamide adenine dinucleotide - reduced in the cytosol. L-Histidinal NAD oxidoreductase, encoded by k141_38_29.
- Ornithine -> Ammonium + L-Proline in the cytosol. Ornithine cyclodeaminase, encoded by k141_71_152.
- H2O + 1-(5-Phosphoribosyl)-ATP -> Diphosphate + 1-(5-Phosphoribosyl)-AMP + H+ in the cytosol. Phosphoribosyl-ATP pyrophosphatase, encoded by k141_38_35.
- 2-Methylbutanoyl-CoA + Phosphate -> 2 methylbutanoyl p + Coenzyme A in the cytosol. 2 oxobutanoyl coa phosphotransacetylation, no gene assigned.
- 2 methylbutanoyl p + ADP -> 2 methyl butanoic acid + ATP in the cytosol. 2 methylbutanoyl p acyl kinase, encoded by k141_20_61.
- Isovaleryl-CoA + Phosphate -> Coenzyme A + Isovaleryl phosphate in the cytosol. Isovaleryl coa phosphotransacetylation, no gene assigned.
- ADP + Isovaleryl phosphate -> 3 methylbutanoic acid + ATP in the cytosol. Isovaleryl p acyl kinase, encoded by k141_20_61.
- Isobutyryl-CoA + Phosphate -> Coenzyme A + Isobutyryl phosphate in the cytosol. Isobutyryl phosphotransacetylase, no gene assigned.
- ADP + Isobutyryl phosphate -> 2 methylpropanoic acid + ATP in the cytosol. Isobutyryl p acyl kinase, encoded by k141_20_61.
- 2 methylpropanoic acid [cytosol] + H+ [cytosol] <-> 2 methylpropanoic acid [extracellular space] + H+ [extracellular space]. 2 methylpropanoic acid transport H symport, no gene assigned.
- H2O + L-Threonine O-3-phosphate <-> Phosphate + L-Threonine in the cytosol. Phospho-threonine phosphatase, no gene assigned.
- ATP + Shikimate -> ADP + Shikimate 5-phosphate + H+ in the cytosol. Shikimate kinase, encoded by k141_60_58.

Genes: k141_31_34, k141_20_61, k141_31_32, k141_21_16, k141_81_60, k141_71_143, k141_48_10, k141_21_95, k141_21_96, k141_20_17, k141_49_10, k141_49_8, k141_31_24, k141_31_30, k141_31_28, k141_38_30, k141_38_29, k141_71_152, k141_38_35, k141_60_58